One subsystem of Path2Models BMID000000142429, a genome-scale metabolic model of Helicobacter pylori (strain v225d): 2 reactions and 2 genes.
The model assigns no subsystems; reactions are grouped by the KEGG pathway of their KEGG reaction, so a group may be only a fragment of its pathway. Arrows are two-way because the pipeline did not curate directions.

- D-xylulose 5-phosphate(2-) <=> D-ribulose 5-phosphate(2-) in the intracellular. D-Ribulose-5-phosphate 3-epimerase (EC 5.1.3.1), encoded by HPV225_1473.
- H(+) + diphosphate(3-) + UDP-D-glucose(2-) <=> H(+) + UTP (3-) + alpha-D-glucose 1-phosphate(2-) in the intracellular. UTP:alpha-D-glucose-1-phosphate uridylyltransferase (EC 2.7.7.9), encoded by HPV225_0654.

Subsystem: Pentose and glucuronate interconversions